Leaf299 (apachecolab/GEM-Generation-Pipeline): Cholesterol metabolism
Organism: an organism or community that the file does not name
5 reactions and 4 genes.

1. Dimethylallyltranstransferase, EC 2.5.1.1
   Dimethylallyl diphosphate + Isopentenyl diphosphate -> Geranyl diphosphate + Diphosphate  (cytosol)
   Genes: WP_055786375.1 or WP_055794937.1

2. Geranyltranstransferase, EC 2.5.1.10
   Geranyl diphosphate + Isopentenyl diphosphate -> Farnesyl diphosphate + Diphosphate  (cytosol)
   Genes: WP_055786375.1 or WP_230673088.1

3. Farnesyltranstransferase, EC 2.5.1.29
   Farnesyl diphosphate + Isopentenyl diphosphate -> Geranylgeranyl diphosphate + Diphosphate  (cytosol)
   Genes: WP_055794937.1

4. Octaprenyl pyrophosphate synthase, EC 2.5.1.90
   Farnesyl diphosphate + 5 Isopentenyl diphosphate -> All-trans-Octaprenyl diphosphate + 5 Diphosphate  (cytosol)

5. 3-ketoacyl-CoA thiolase, EC 2.3.1.9
   Acetoacetyl-CoA + CoA -> 2 Acetyl-CoA  (cytosol)
   Genes: WP_055792244.1

Genes: WP_055786375.1, WP_055794937.1, WP_230673088.1, WP_055792244.1